Microbial metabolism in diverse environments - Rhodopseudomonas sp. P2A-2r (part 2 of 2)
KEGG pathway rhor01120
Organism: Rhodopseudomonas sp. P2A-2r (Prokaryotes > Bacteria > Alphaproteobacteria > Rhodopseudomonas)
Projected from a reference pathway through KEGG orthologs, so not all of it need apply to this organism.
Only part of this genome's gene assignments is listed here.

Further reactions:
- 2,3-Dihydroxytoluene <=> 2-Hydroxy-6-keto-2,4-heptadienoate. 2,3-Dihydroxytoluene + Oxygen <=> 2-Hydroxy-6-keto-2,4-heptadienoate (R04089, EC 1.13.11.2). Catalysed by catechol 2,3-dioxygenase: ONR75_02810.
- Formaldehyde <=> S-(Hydroxymethyl)glutathione. Glutathione + Formaldehyde <=> S-(Hydroxymethyl)glutathione (R06982, EC 4.4.1.22). Catalysed by S-(hydroxymethyl)glutathione synthase: gfa (ONR75_08480).
- S-(Hydroxymethyl)glutathione <=> S-Formylglutathione. S-(Hydroxymethyl)glutathione + NAD+ <=> S-Formylglutathione + NADH + H+ (R06983, EC 1.1.1.284). Catalysed by S-(hydroxymethyl)glutathione dehydrogenase / alcohol dehydrogenase: ONR75_08475, ONR75_25455.
- S-Formylglutathione <=> Formate. S-Formylglutathione + H2O <=> Formate + Glutathione (R00527, EC 3.1.2.12). Catalysed by S-formylglutathione hydrolase: fghA (ONR75_25465).
- Methylamine <=> N-Methyl-L-glutamate. Methylamine + L-Glutamate <=> Ammonia + N-Methyl-L-glutamate (R01586, EC 2.1.1.21). Catalysed by methylamine---glutamate N-methyltransferase subunit A: ONR75_09120; methylamine---glutamate N-methyltransferase subunit B: ONR75_09125; methylamine---glutamate N-methyltransferase subunit C: ONR75_09130.
- N-Methyl-L-glutamate <=> Formaldehyde. N-Methyl-L-glutamate + Acceptor + H2O <=> L-Glutamate + Formaldehyde + Reduced acceptor (R00609, EC 1.5.99.5). Catalysed by methylglutamate dehydrogenase subunit A: ONR75_09110; methylglutamate dehydrogenase subunit B: ONR75_09105; methylglutamate dehydrogenase subunit D: ONR75_09095.
- Toluene <=> 3-Cresol. Toluene + Oxygen + NADPH + H+ <=> 3-Cresol + NADP+ + H2O (R03562, EC 1.14.13.-). Catalysed by toluene monooxygenase system protein A: ONR75_10240; toluene monooxygenase system protein B: ONR75_10245; toluene monooxygenase system protein D: ONR75_10250; toluene monooxygenase system protein E: ONR75_10255.
- Toluene <=> 4-Cresol. Toluene + NADH + H+ + Oxygen <=> 4-Cresol + NAD+ + H2O (R05666, EC 1.14.13.236). Catalysed by toluene monooxygenase system protein A: ONR75_10240; toluene monooxygenase system protein B: ONR75_10245; toluene monooxygenase system protein D: ONR75_10250; toluene monooxygenase system protein E: ONR75_10255.
- D-Gluconic acid <=> 6-Phospho-D-gluconate. ATP + D-Gluconic acid <=> ADP + 6-Phospho-D-gluconate (R01737, EC 2.7.1.12). Catalysed by gluconokinase: ONR75_09645.
- D-Gluconic acid <=> 2-Keto-D-gluconic acid. D-Gluconic acid + FAD <=> 2-Keto-D-gluconic acid + FADH2 (R01741, EC 1.1.99.3). Catalysed by gluconate 2-dehydrogenase alpha chain: ONR75_30700; gluconate 2-dehydrogenase gamma chain: ONR75_30705.
- 2-Dehydro-3-deoxy-D-gluconate <=> (4S)-4,6-Dihydroxy-2,5-dioxohexanoate. 2-Dehydro-3-deoxy-D-gluconate + NAD+ <=> (4S)-4,6-Dihydroxy-2,5-dioxohexanoate + NADH + H+ (R01542, EC 1.1.1.127). Catalysed by 2-dehydro-3-deoxy-D-gluconate 5-dehydrogenase: ONR75_16925, ONR75_16930.
- L-Aspartate 4-semialdehyde <=> (2S,4S)-4-Hydroxy-2,3,4,5-tetrahydrodipicolinate. L-Aspartate 4-semialdehyde + Pyruvate <=> (2S,4S)-4-Hydroxy-2,3,4,5-tetrahydrodipicolinate + H2O (R10147, EC 4.3.3.7). Catalysed by 4-hydroxy-tetrahydrodipicolinate synthase: ONR75_06500, dapA (ONR75_11475), ONR75_11590, ONR75_14510, dapA (ONR75_15280), ONR75_16605, dapA (ONR75_18380), ONR75_19685, ONR75_24280.
- Pimeloyl-CoA <=> 6-Carboxyhex-2-enoyl-CoA. Pimeloyl-CoA + NAD+ <=> 6-Carboxyhex-2-enoyl-CoA + NADH + H+ (R05311, EC 1.3.1.62). Catalysed by pimeloyl-CoA dehydrogenase large subunit: pimC (ONR75_09525); pimeloyl-CoA dehydrogenase small subunit: pimD (ONR75_09530).
- 3-Hydroxypimeloyl-CoA <=> 3-Oxopimeloyl-CoA. 3-Hydroxypimeloyl-CoA + NAD+ <=> 3-Oxopimeloyl-CoA + NADH + H+ (R05305, EC 1.1.1.35). Catalysed by 3-hydroxyacyl-CoA dehydrogenase / enoyl-CoA hydratase / 3-hydroxybutyryl-CoA epimerase: ONR75_23800, ONR75_29700, ONR75_31640; 3-hydroxyacyl-CoA dehydrogenase: ONR75_09510.
- 3-Oxopimeloyl-CoA <=> Glutaryl-CoA. 3-Oxopimeloyl-CoA + CoA <=> Glutaryl-CoA + Acetyl-CoA (R05586, EC 2.3.1.16). Catalysed by acetyl-CoA acyltransferase: ONR75_09520, ONR75_28480.
- 5-Hydroxyisourate <=> 5-Hydroxy-2-oxo-4-ureido-2,5-dihydro-1H-imidazole-5-carboxylate. 5-Hydroxyisourate + H2O <=> 5-Hydroxy-2-oxo-4-ureido-2,5-dihydro-1H-imidazole-5-carboxylate (R06601, EC 3.5.2.17). Catalysed by 5-hydroxyisourate hydrolase: ONR75_10725.
- (S)-Allantoin <=> Allantoate. (S)-Allantoin + H2O <=> Allantoate (R02425, EC 3.5.2.5). Catalysed by allantoinase: ONR75_02635, puuE (ONR75_23240).
- Urea <=> HCO3- + Ammonia. Urea + 2 H2O <=> HCO3- + 2 Ammonia (R13420, EC 3.5.1.5). Catalysed by urease subunit alpha: ureC (ONR75_27395); urease subunit beta: ONR75_27400; urease subunit gamma: ONR75_27405.
- Ammonia <=> L-Glutamine. ATP + L-Glutamate + Ammonia <=> ADP + Orthophosphate + L-Glutamine (R00253, EC 6.3.1.2). Catalysed by glutamine synthetase: ONR75_09170, glnA (ONR75_16210), ONR75_16990.
- Allantoate <=> (S)-Ureidoglycine. Allantoate + H2O <=> (S)-Ureidoglycine + Ammonia + CO2 (R02423, EC 3.5.3.9). Catalysed by allantoate deiminase: ONR75_11585.
- (S)-Allantoin <=> (R)(-)-Allantoin (R03925, EC 5.1.99.3). Catalysed by allantoin racemase: ONR75_29500.
- Urate <=> 5-Hydroxyisourate. Urate + NADH + H+ + Oxygen <=> 5-Hydroxyisourate + NAD+ + H2O (R09514, EC 1.14.13.113). Catalysed by FAD-dependent urate hydroxylase: ONR75_25580.
- Acrylic acid <=> Propenoyl-CoA. Acetyl-CoA + Acrylic acid <=> Acetate + Propenoyl-CoA (R05509, EC 2.8.3.12). Catalysed by glutaconate CoA-transferase, subunit A: ONR75_17770, ONR75_23755; glutaconate CoA-transferase, subunit B: ONR75_17775, ONR75_23760.
- Acrylic acid <=> Acrylamide. Acrylic acid + Ammonia <=> Acrylamide + H2O (R05551, EC 3.5.1.4). Catalysed by amidase: ONR75_08355, ONR75_09735, ONR75_16365, ONR75_18710, ONR75_23295, ONR75_23910, ONR75_28770, ONR75_29875.
- Acrylamide <=> Acrylonitrile. Acrylamide <=> Acrylonitrile + H2O (R05379, EC 4.2.1.84). Catalysed by nitrile hydratase subunit alpha: nthA (ONR75_17590); nitrile hydratase subunit beta: nthB (ONR75_17585).
- 3'-Phosphoadenylyl sulfate <=> Adenylyl sulfate. 3'-Phosphoadenylyl sulfate + H2O <=> Adenylyl sulfate + Orthophosphate (R00508, EC 3.1.3.7). Catalysed by 3'(2'), 5'-bisphosphate nucleotidase: ONR75_10460.
- Sulfite <=> Sulfate. Sulfite + H2O + 2 Ferricytochrome c <=> Sulfate + 2 Ferrocytochrome c + 2 H+ (R00528, EC 1.8.2.1). Catalysed by sulfite dehydrogenase (cytochrome) subunit B: ONR75_28295; sulfite dehydrogenase (cytochrome) subunit A: ONR75_28290.
- Hydrogen sulfide <=> Polysulfide. n Hydrogen sulfide + n Quinone <=> Polysulfide + n Hydroquinone (R10152, EC 1.8.5.4). Catalysed by sulfide:quinone oxidoreductase: ONR75_18005.
- 3-Oxoadipate <=> 2-Maleylacetate. 3-Oxoadipate + NAD+ <=> 2-Maleylacetate + NADH + H+ (R02988, EC 1.3.1.32). Catalysed by maleylacetate reductase: ONR75_08625.
- 3-Oxoadipate <=> 2-Maleylacetate. 3-Oxoadipate + NADP+ <=> 2-Maleylacetate + NADPH + H+ (R02989, EC 1.3.1.32). Catalysed by maleylacetate reductase: ONR75_08625.
- 3-Oxoadipate <=> 3-Oxoadipyl-CoA. Succinyl-CoA + 3-Oxoadipate <=> Succinate + 3-Oxoadipyl-CoA (R02990, EC 2.8.3.6). Catalysed by 3-oxoadipate CoA-transferase, alpha subunit: ONR75_04285.
- Methanethiol <=> Dimethyl sulfide. S-Adenosyl-L-methionine + Methanethiol <=> S-Adenosyl-L-homocysteine + Dimethyl sulfide (R11546, EC 2.1.1.334). Catalysed by methanethiol S-methyltransferase: ONR75_12020.
- Anthranilate <=> Anthraniloyl-CoA. ATP + Anthranilate + CoA <=> AMP + Diphosphate + Anthraniloyl-CoA (R00982, EC 6.2.1.32). Catalysed by 2-aminobenzoate-CoA ligase: ONR75_09900.
- Anthraniloyl-CoA <=> 2-Amino-5-oxocyclohex-1-enecarbonyl-CoA. Anthraniloyl-CoA + Oxygen + 2 NADH + 2 H+ <=> 2-Amino-5-oxocyclohex-1-enecarbonyl-CoA + H2O + 2 NAD+ (R03998, EC 1.14.13.40). Catalysed by anthraniloyl-CoA monooxygenase: ONR75_09845.
- Anthraniloyl-CoA <=> 2-Amino-5-oxocyclohex-1-enecarbonyl-CoA. Anthraniloyl-CoA + Oxygen + 2 NADPH + 2 H+ <=> 2-Amino-5-oxocyclohex-1-enecarbonyl-CoA + H2O + 2 NADP+ (R03999, EC 1.14.13.40). Catalysed by anthraniloyl-CoA monooxygenase: ONR75_09845.
- Nitrogen <=> Ammonia. 16 ATP + Nitrogen + 8 Reduced ferredoxin + 8 H+ + 16 H2O <=> 16 Orthophosphate + 16 ADP + 8 Oxidized ferredoxin + 2 Ammonia + Hydrogen (R05185, EC 1.18.6.1). Catalysed by nitrogenase molybdenum-iron protein alpha chain: nifD; nitrogenase iron protein NifH: nifH; nitrogenase molybdenum-iron protein beta chain: nifK.
- Thiosulfate <=> Sulfite. Thiosulfate + Cyanide ion <=> Sulfite + Thiocyanate (R01931, EC 2.8.1.1). Catalysed by thiosulfate/3-mercaptopyruvate sulfurtransferase: ONR75_02445, ONR75_06140, sseA (ONR75_28065).
- Parapyruvate <=> Pyruvate. Parapyruvate <=> 2 Pyruvate (R00008, EC 4.1.3.17). Catalysed by 4-hydroxy-4-methyl-2-oxoglutarate aldolase: ONR75_21035.
- D-Glucose 1-phosphate <=> UDP-glucose. UTP + D-Glucose 1-phosphate <=> Diphosphate + UDP-glucose (R00289, EC 2.7.7.9). Catalysed by UTP--glucose-1-phosphate uridylyltransferase: galU (ONR75_06485).
- 4-Carboxy-4-hydroxy-2-oxoadipate <=> Pyruvate + Oxaloacetate. 4-Carboxy-4-hydroxy-2-oxoadipate <=> Oxaloacetate + Pyruvate (R00350, EC 4.1.3.17). Catalysed by 4-hydroxy-4-methyl-2-oxoglutarate aldolase: ONR75_21035.
- Ethanol <=> Acetaldehyde. Ethanol + NAD+ <=> Acetaldehyde + NADH + H+ (R00754, EC 1.1.1.1). Catalysed by S-(hydroxymethyl)glutathione dehydrogenase / alcohol dehydrogenase: ONR75_08475, ONR75_25455; alcohol dehydrogenase, propanol-preferring: ONR75_00180, ONR75_11600, ONR75_20220, ONR75_22645.
- D-Fructose 1-phosphate <=> Glycerone phosphate. D-Fructose 1-phosphate <=> Glycerone phosphate + D-Glyceraldehyde (R02568, EC 4.1.2.13). Catalysed by fructose-bisphosphate aldolase, class II: fba.
- D-Glucose 1-phosphate <=> alpha-D-Glucose. D-Glucose 1-phosphate + H2O <=> alpha-D-Glucose + Orthophosphate (R00947, EC 3.1.3.10). Catalysed by glucose-1-phosphatase: ONR75_19640.
- alpha-D-Glucose <=> beta-D-Glucose (R01602, EC 5.1.3.3). Catalysed by aldose 1-epimerase: ONR75_04410.
- D-Glucono-1,5-lactone <=> D-Gluconic acid. D-Glucono-1,5-lactone + H2O <=> D-Gluconic acid (R01519, EC 3.1.1.17). Catalysed by gluconolactonase: ONR75_11790, ONR75_23085, ONR75_28165.
- D-Glucose 1-phosphate <=> alpha-D-Glucose 6-phosphate (R00959, EC 5.4.2.2). Catalysed by phosphoglucomutase: pgm (ONR75_07550); phosphomannomutase / phosphoglucomutase: ONR75_24580.
- Benzoyl phosphate <=> Benzoate. Benzoyl phosphate + H2O <=> Benzoate + Orthophosphate (R01421, EC 3.6.1.7). Catalysed by acylphosphatase: ONR75_14825.
- L-Homoserine <=> O-Phospho-L-homoserine. ATP + L-Homoserine <=> ADP + O-Phospho-L-homoserine (R01771, EC 2.7.1.39). Catalysed by homoserine kinase type II: ONR75_05165.
- O-Phospho-L-homoserine <=> L-Threonine. O-Phospho-L-homoserine + H2O <=> L-Threonine + Orthophosphate (R01466, EC 4.2.3.1). Catalysed by threonine synthase: thrC (ONR75_31515).
- L-Threonine <=> Glycine. L-Threonine <=> Glycine + Acetaldehyde (R00751, EC 4.1.2.48). Catalysed by threonine aldolase: ONR75_12850, ONR75_15525.
- L-Homoserine <=> L-Aspartate 4-semialdehyde. L-Homoserine + NAD+ <=> L-Aspartate 4-semialdehyde + NADH + H+ (R01773, EC 1.1.1.3). Catalysed by homoserine dehydrogenase: ONR75_17025.
- L-Homoserine <=> L-Aspartate 4-semialdehyde. L-Homoserine + NADP+ <=> L-Aspartate 4-semialdehyde + NADPH + H+ (R01775, EC 1.1.1.3). Catalysed by homoserine dehydrogenase: ONR75_17025.
- L-Homoserine <=> O-Succinyl-L-homoserine. Succinyl-CoA + L-Homoserine <=> CoA + O-Succinyl-L-homoserine (R01777, EC 2.3.1.46). Catalysed by homoserine O-acetyltransferase/O-succinyltransferase: ONR75_05620, ONR75_10670, ONR75_27975.
- 2-Dehydro-3-deoxy-L-rhamnonate <=> 2,4-Diketo-3-deoxy-L-fuconate. 2-Dehydro-3-deoxy-L-rhamnonate + NAD+ <=> 2,4-Diketo-3-deoxy-L-fuconate + NADH + H+ (R11339, EC 1.1.1.401). Catalysed by 2-dehydro-3-deoxy-L-rhamnonate dehydrogenase (NAD+): ONR75_22340.
- 2,4-Diketo-3-deoxy-L-fuconate <=> (S)-Lactate. 2,4-Diketo-3-deoxy-L-fuconate + H2O <=> (S)-Lactate + Pyruvate (R10691, EC 3.7.1.26). Catalysed by 2,4-didehydro-3-deoxy-L-rhamnonate hydrolase: ONR75_22345.
- epsilon-Caprolactone <=> 6-Hydroxyhexanoic acid. epsilon-Caprolactone + H2O <=> 6-Hydroxyhexanoic acid (R03751, EC 3.1.1.17). Catalysed by gluconolactonase: ONR75_11790, ONR75_23085, ONR75_28165.
- 4-Hydroxyphenylacetate <=> 3,4-Dihydroxyphenylacetate. 4-Hydroxyphenylacetate + Oxygen + NADH + H+ <=> 3,4-Dihydroxyphenylacetate + NAD+ + H2O (R02698, EC 1.14.14.9). Catalysed by 4-hydroxyphenylacetate 3-monooxygenase: ONR75_12150.
- N-Succinyl-LL-2,6-diaminoheptanedioate <=> LL-2,6-Diaminoheptanedioate. N-Succinyl-LL-2,6-diaminoheptanedioate + H2O <=> Succinate + LL-2,6-Diaminoheptanedioate (R02734, EC 3.5.1.18). Catalysed by succinyl-diaminopimelate desuccinylase: dapE (ONR75_05950), ONR75_06600.
- LL-2,6-Diaminoheptanedioate <=> meso-2,6-Diaminoheptanedioate (R02735, EC 5.1.1.7). Catalysed by diaminopimelate epimerase: dapF (ONR75_02300).
- meso-2,6-Diaminoheptanedioate <=> L-Lysine. meso-2,6-Diaminoheptanedioate <=> L-Lysine + CO2 (R00451, EC 4.1.1.20). Catalysed by diaminopimelate decarboxylase: lysA (ONR75_05555).
- Vanillate <=> 3,4-Dihydroxybenzoate. Vanillate + Oxygen + NADH + H+ <=> 3,4-Dihydroxybenzoate + NAD+ + H2O + Formaldehyde (R05274, EC 1.14.13.82). Catalysed by vanillate monooxygenase: ONR75_28135.
- L-Fuculose 1-phosphate <=> (S)-Lactaldehyde + Glycerone phosphate. L-Fuculose 1-phosphate <=> Glycerone phosphate + (S)-Lactaldehyde (R02262, EC 4.1.2.17). Catalysed by L-fuculose-phosphate aldolase: ONR75_28110.
- 2-Carboxy-2,5-dihydro-5-oxofuran-2-acetate <=> 3-Carboxy-cis,cis-muconate (R03307, EC 5.5.1.2). Catalysed by 3-carboxy-cis,cis-muconate cycloisomerase: ONR75_12985.
- 2-Carboxy-2,5-dihydro-5-oxofuran-2-acetate <=> 2-Oxo-2,3-dihydrofuran-5-acetate. 2-Carboxy-2,5-dihydro-5-oxofuran-2-acetate <=> 2-Oxo-2,3-dihydrofuran-5-acetate + CO2 (R03470, EC 4.1.1.44). Catalysed by 4-carboxymuconolactone decarboxylase: ONR75_02815, ONR75_12975, ONR75_15570, ONR75_21285.
- 7-Methyl-3-oxo-6-octenoyl-CoA <=> 5-Methylhex-4-enoyl-CoA + Acetyl-CoA. 7-Methyl-3-oxo-6-octenoyl-CoA + CoA <=> 5-Methylhex-4-enoyl-CoA + Acetyl-CoA (R08091, EC 2.3.1.16). Catalysed by acetyl-CoA acyltransferase: ONR75_09520, ONR75_28480.
- (2E)-5-Methylhexa-2,4-dienoyl-CoA <=> 3-Hydroxy-5-methylhex-4-enoyl-CoA. (2E)-5-Methylhexa-2,4-dienoyl-CoA + H2O <=> 3-Hydroxy-5-methylhex-4-enoyl-CoA (R08093, EC 4.2.1.17). Catalysed by 3-hydroxyacyl-CoA dehydrogenase / enoyl-CoA hydratase / 3-hydroxybutyryl-CoA epimerase: ONR75_23800, ONR75_29700, ONR75_31640.
- 3-Hydroxy-5-methylhex-4-enoyl-CoA <=> 5-Methyl-3-oxo-4-hexenoyl-CoA. 3-Hydroxy-5-methylhex-4-enoyl-CoA + NAD+ <=> 5-Methyl-3-oxo-4-hexenoyl-CoA + NADH + H+ (R08094, EC 1.1.1.35). Catalysed by 3-hydroxyacyl-CoA dehydrogenase / enoyl-CoA hydratase / 3-hydroxybutyryl-CoA epimerase: ONR75_23800, ONR75_29700, ONR75_31640.
- 5-Methyl-3-oxo-4-hexenoyl-CoA <=> 3-Methylcrotonyl-CoA. 5-Methyl-3-oxo-4-hexenoyl-CoA + CoA <=> 3-Methylcrotonyl-CoA + Acetyl-CoA (R08095, EC 2.3.1.16). Catalysed by acetyl-CoA acyltransferase: ONR75_09520, ONR75_28480.
- 4-Hydroxyphenylglyoxylate <=> 4-Hydroxybenzaldehyde. 4-Hydroxyphenylglyoxylate <=> 4-Hydroxybenzaldehyde + CO2 (R02672, EC 4.1.1.7). Catalysed by benzoylformate decarboxylase: mdlC (ONR75_28250).
- Chloranil <=> Tetrachlorohydroquinone. Tetrachlorohydroquinone + NAD+ <=> Chloranil + NADH + H+ (R11585, EC 1.1.1.404). Catalysed by tetrachlorobenzoquinone reductase: ONR75_23650.
- 2-Chloromaleylacetate <=> 2-Maleylacetate. 2-Chloromaleylacetate + NADH <=> 2-Maleylacetate + NAD+ + Cl- (R05355, EC 1.3.1.32). Catalysed by maleylacetate reductase: ONR75_08625.
- O-Phospho-L-serine <=> 3-Phosphonooxypyruvate. O-Phospho-L-serine + 2-Oxoglutarate <=> 3-Phosphonooxypyruvate + L-Glutamate (R04173, EC 2.6.1.52). Catalysed by phosphoserine aminotransferase: ONR75_25770.
- 2,3,4,5-Tetrahydrodipicolinate <=> (2S,4S)-4-Hydroxy-2,3,4,5-tetrahydrodipicolinate. 2,3,4,5-Tetrahydrodipicolinate + NAD+ + H2O <=> (2S,4S)-4-Hydroxy-2,3,4,5-tetrahydrodipicolinate + NADH + H+ (R04198, EC 1.17.1.8). Catalysed by 4-hydroxy-tetrahydrodipicolinate reductase: dapB (ONR75_01155).
- 2,3,4,5-Tetrahydrodipicolinate <=> (2S,4S)-4-Hydroxy-2,3,4,5-tetrahydrodipicolinate. 2,3,4,5-Tetrahydrodipicolinate + NADP+ + H2O <=> (2S,4S)-4-Hydroxy-2,3,4,5-tetrahydrodipicolinate + NADPH + H+ (R04199, EC 1.17.1.8). Catalysed by 4-hydroxy-tetrahydrodipicolinate reductase: dapB.
- 3-Chloro-cis,cis-muconate <=> Protoanemonin. 3-Chloro-cis,cis-muconate <=> Protoanemonin + Hydrochloric acid + CO2 (R05390, EC 5.5.1.1). Catalysed by muconate cycloisomerase: ONR75_03785.
- Protoanemonin <=> cis-Acetylacrylate. Protoanemonin + H2O <=> cis-Acetylacrylate (R05510, EC 3.1.1.45). Catalysed by carboxymethylenebutenolidase: ONR75_13435, ONR75_29415, ONR75_32310.
- 2-Pyrone-4,6-dicarboxylate <=> (1E)-4-Oxobut-1-ene-1,2,4-tricarboxylate. 2-Pyrone-4,6-dicarboxylate + H2O <=> (1E)-4-Oxobut-1-ene-1,2,4-tricarboxylate (R04277, EC 3.1.1.57). Catalysed by 2-pyrone-4,6-dicarboxylate lactonase: ONR75_21045, ONR75_21880.
- 2-Bromomaleylacetate <=> 2-Maleylacetate. 2-Bromomaleylacetate + NADH + H+ <=> 2-Maleylacetate + NAD+ + Bromide (R07781, EC 1.3.1.32). Catalysed by maleylacetate reductase: ONR75_08625.
- 2,3,4,5-Tetrahydrodipicolinate <=> N-Succinyl-2-L-amino-6-oxoheptanedioate. Succinyl-CoA + 2,3,4,5-Tetrahydrodipicolinate + H2O <=> CoA + N-Succinyl-2-L-amino-6-oxoheptanedioate (R04365, EC 2.3.1.117). Catalysed by 2,3,4,5-tetrahydropyridine-2,6-dicarboxylate N-succinyltransferase: dapD (ONR75_05960).
- N-Succinyl-LL-2,6-diaminoheptanedioate <=> N-Succinyl-2-L-amino-6-oxoheptanedioate. N-Succinyl-LL-2,6-diaminoheptanedioate + 2-Oxoglutarate <=> N-Succinyl-2-L-amino-6-oxoheptanedioate + L-Glutamate (R04475, EC 2.6.1.17). Catalysed by acetylornithine/N-succinyldiaminopimelate aminotransferase: ONR75_18745; N-succinyldiaminopimelate aminotransferase: ONR75_21115.
- cis-4-Carboxymethylenebut-2-en-4-olide <=> 2-Maleylacetate. cis-4-Carboxymethylenebut-2-en-4-olide + H2O <=> 2-Maleylacetate (R03893, EC 3.1.1.45). Catalysed by carboxymethylenebutenolidase: ONR75_13435, ONR75_29415, ONR75_32310.
- 3-Sulfocatechol <=> 2-Hydroxymuconate. 3-Sulfocatechol + Oxygen + H2O <=> 2-Hydroxymuconate + Sulfite (R07795, EC 1.13.11.2). Catalysed by catechol 2,3-dioxygenase: ONR75_02810.
- Parathion <=> Paraoxon. Parathion + [Reduced NADPH---hemoprotein reductase] + Oxygen <=> Paraoxon + [Oxidized NADPH---hemoprotein reductase] + Sulfur + H2O (R05259, EC 1.14.14.1). Catalysed by cytochrome P450 / NADPH-cytochrome P450 reductase: ONR75_11945.
- Chloroacetaldehyde <=> Chloroacetic acid. Chloroacetaldehyde + NAD+ + H2O <=> Chloroacetic acid + NADH + H+ (R05286, EC 1.2.1.3). Catalysed by aldehyde dehydrogenase (NAD+): ONR75_11780, ONR75_16005.
- Chloroacetic acid <=> Glycolate. Chloroacetic acid + H2O <=> Glycolate + Hydrochloric acid (R05287, EC 3.8.1.2, 3.8.1.3). Catalysed by 2-haloacid dehalogenase: ONR75_17040; haloacetate dehalogenase: ONR75_03330.
- 4-Methylmuconolactone <=> 3-Methyl-cis,cis-hexadienedioate (R05300, EC 5.5.1.1). Catalysed by muconate cycloisomerase: ONR75_03785.
- trans-3-Chloro-2-propene-1-ol <=> trans-3-Chloroallyl aldehyde. trans-3-Chloro-2-propene-1-ol + NAD+ <=> trans-3-Chloroallyl aldehyde + NADH + H+ (R05233, EC 1.1.1.1). Catalysed by S-(hydroxymethyl)glutathione dehydrogenase / alcohol dehydrogenase: ONR75_08475, ONR75_25455; alcohol dehydrogenase, propanol-preferring: ONR75_00180, ONR75_11600, ONR75_20220, ONR75_22645.
- trans-3-Chloroallyl aldehyde <=> trans-3-Chloroacrylic acid. trans-3-Chloroallyl aldehyde + H2O <=> trans-3-Chloroacrylic acid + 2 H+ (R05237, EC 1.2.1.3). Catalysed by aldehyde dehydrogenase (NAD+): ONR75_11780, ONR75_16005.
- cis-3-Chloro-2-propene-1-ol <=> cis-3-Chloroallyl aldehyde. cis-3-Chloro-2-propene-1-ol + NAD+ <=> cis-3-Chloroallyl aldehyde + NADH + H+ (R05234, EC 1.1.1.1). Catalysed by S-(hydroxymethyl)glutathione dehydrogenase / alcohol dehydrogenase: ONR75_08475, ONR75_25455; alcohol dehydrogenase, propanol-preferring: ONR75_00180, ONR75_11600, ONR75_20220, ONR75_22645.
- cis-3-Chloroallyl aldehyde <=> cis-3-Chloroacrylic acid. cis-3-Chloroallyl aldehyde + H2O <=> cis-3-Chloroacrylic acid + 2 H+ (R05238, EC 1.2.1.3). Catalysed by aldehyde dehydrogenase (NAD+): ONR75_11780, ONR75_16005.
- 2,4-Dichlorophenol <=> 3,5-Dichlorocatechol. 2,4-Dichlorophenol + Oxygen + NADPH + H+ <=> 3,5-Dichlorocatechol + NADP+ + H2O (R03997, EC 1.14.13.20). Catalysed by 2,4-dichlorophenol 6-monooxygenase: ONR75_23610.
- 3-Vinylcatechol <=> 2-Hydroxy-6-oxoocta-2,4,7-trienoate. 3-Vinylcatechol + Oxygen <=> 2-Hydroxy-6-oxoocta-2,4,7-trienoate (R05404, EC 1.13.11.2). Catalysed by catechol 2,3-dioxygenase: ONR75_02810.
- Benzoylacetyl-CoA <=> Benzoyl-CoA. Benzoylacetyl-CoA + CoA <=> Benzoyl-CoA + Acetyl-CoA (R05506, EC 2.3.1.16). Catalysed by acetyl-CoA acyltransferase: ONR75_09520, ONR75_28480.
- Phenylpropanoate <=> cis-3-(Carboxy-ethyl)-3,5-cyclo-hexadiene-1,2-diol. Phenylpropanoate + Oxygen + NADH + H+ <=> cis-3-(Carboxy-ethyl)-3,5-cyclo-hexadiene-1,2-diol + NAD+ (R06782, EC 1.14.12.19). Catalysed by 3-phenylpropionate/trans-cinnamate dioxygenase ferredoxin reductase component: ONR75_08535, ONR75_09155; 3-phenylpropionate/trans-cinnamate dioxygenase ferredoxin component: ONR75_30005.
- 4-Chlorophenol <=> 4-Chlorocatechol. 4-Chlorophenol + Oxygen + NADPH + H+ <=> 4-Chlorocatechol + NADP+ + H2O (R05441, EC 1.14.13.20). Catalysed by 2,4-dichlorophenol 6-monooxygenase: ONR75_23610.
- 4-Chlorocatechol <=> 3-Chloro-cis,cis-muconate. 4-Chlorocatechol + Oxygen <=> 3-Chloro-cis,cis-muconate (R04258, EC 1.13.11.1). Catalysed by catechol 1,2-dioxygenase: ONR75_08390, ONR75_31910.
- 4-Chlorocatechol <=> 5-Chloro-2-hydroxymuconic semialdehyde. 4-Chlorocatechol + Oxygen <=> 5-Chloro-2-hydroxymuconic semialdehyde (R05406, EC 1.13.11.2). Catalysed by catechol 2,3-dioxygenase: ONR75_02810.
- cis-2-Chloro-4-carboxymethylenebut-2-en-1,4-olide <=> 2-Chloromaleylacetate. cis-2-Chloro-4-carboxymethylenebut-2-en-1,4-olide + H2O <=> 2-Chloromaleylacetate (R05511, EC 3.1.1.45). Catalysed by carboxymethylenebutenolidase: ONR75_13435, ONR75_29415, ONR75_32310.
- trans-4-Carboxymethylenebut-2-en-4-olide <=> 2-Maleylacetate. trans-4-Carboxymethylenebut-2-en-4-olide + H2O <=> 2-Maleylacetate (R06838, EC 3.1.1.45). Catalysed by carboxymethylenebutenolidase: ONR75_13435, ONR75_29415, ONR75_32310.
- 1-Carboxybiuret <=> Urea-1,3-dicarboxylate. 1-Carboxybiuret + H2O <=> Urea-1,3-dicarboxylate + Ammonia (R12333, EC 3.5.1.131). Catalysed by 1-carboxybiuret hydrolase: ONR75_02925.
- Urea-1-carboxylate <=> CO2. Urea-1-carboxylate + H2O <=> 2 CO2 + 2 Ammonia (R00005, EC 3.5.1.54). Catalysed by allophanate hydrolase: atzF (ONR75_02940), ONR75_03535.
- Biuret <=> Urea-1-carboxylate. Biuret + H2O <=> Urea-1-carboxylate + Ammonia (R05563, EC 3.5.1.84). Catalysed by biuret amidohydrolase: ONR75_02945, ONR75_11565.
- Ferulate <=> Feruloyl-CoA. Ferulate + CoA + ATP <=> Feruloyl-CoA + Products of ATP breakdown (R05744, EC 6.2.1.34). Catalysed by trans-feruloyl-CoA synthase: ONR75_28355.
- N-Cyclohexylformamide <=> Cyclohexyl isocyanide. N-Cyclohexylformamide <=> Cyclohexyl isocyanide + H2O (R05771, EC 4.2.1.103). Catalysed by cyclohexyl-isocyanide hydratase: ONR75_16485.
- (R)-Limonene <=> Limonene-1,2-epoxide. (R)-Limonene + NADH + Oxygen + H+ <=> Limonene-1,2-epoxide + NAD+ + H2O (R06398, EC 1.14.13.107). Catalysed by limonene 1,2-monooxygenase: ONR75_02725.
- 2,5-Dichloro-carboxymethylenebut-2-en-4-olide <=> 2,5-Dichloro-4-oxohex-2-enedioate. 2,5-Dichloro-carboxymethylenebut-2-en-4-olide + H2O <=> 2,5-Dichloro-4-oxohex-2-enedioate (R06835, EC 3.1.1.45). Catalysed by carboxymethylenebutenolidase: ONR75_13435, ONR75_29415, ONR75_32310.
- 2,5-Dichloro-4-oxohex-2-enedioate <=> 2-Chloro-3-oxoadipate. 2,5-Dichloro-4-oxohex-2-enedioate + 2 NADH + 2 H+ <=> 2-Chloro-3-oxoadipate + Hydrochloric acid + 2 NAD+ (R06848, EC 1.3.1.32). Catalysed by maleylacetate reductase: ONR75_08625.
- 1-Hydroxymethylnaphthalene <=> 1-Naphthaldehyde. 1-Hydroxymethylnaphthalene + NAD+ <=> 1-Naphthaldehyde + NADH + H+ (R06917, EC 1.1.1.1). Catalysed by S-(hydroxymethyl)glutathione dehydrogenase / alcohol dehydrogenase: ONR75_08475, ONR75_25455; alcohol dehydrogenase, propanol-preferring: ONR75_00180, ONR75_11600, ONR75_20220, ONR75_22645.
- (2-Naphthyl)methanol <=> 2-Naphthaldehyde. (2-Naphthyl)methanol + NAD+ <=> 2-Naphthaldehyde + NADH + H+ (R06927, EC 1.1.1.1). Catalysed by S-(hydroxymethyl)glutathione dehydrogenase / alcohol dehydrogenase: ONR75_08475, ONR75_25455; alcohol dehydrogenase, propanol-preferring: ONR75_00180, ONR75_11600, ONR75_20220, ONR75_22645.
- Phenylacetonitrile <=> 2-Phenylacetamide. Phenylacetonitrile + H2O <=> 2-Phenylacetamide (R07854, EC 4.2.1.84). Catalysed by nitrile hydratase subunit alpha: nthA; nitrile hydratase subunit beta: nthB.
- 2-Phenylacetamide <=> Phenylacetic acid. 2-Phenylacetamide + H2O <=> Phenylacetic acid + Ammonia (R02540, EC 3.5.1.4). Catalysed by amidase: ONR75_08355, ONR75_09735, ONR75_16365, ONR75_18710, ONR75_23295, ONR75_23910, ONR75_28770, ONR75_29875.
- Phenylacetonitrile <=> Phenylacetic acid. Phenylacetonitrile + 2 H2O <=> Phenylacetic acid + Ammonia (R07855, EC 3.5.5.1). Catalysed by nitrilase: ONR75_14855.
- alpha-Oxo-benzeneacetic acid <=> Benzaldehyde. alpha-Oxo-benzeneacetic acid <=> Benzaldehyde + CO2 (R01764, EC 4.1.1.7). Catalysed by benzoylformate decarboxylase: mdlC.
- Bromoxynil <=> 3,5-Dibromo-4-hydroxybenzamide. Bromoxynil + H2O <=> 3,5-Dibromo-4-hydroxybenzamide (R07780, EC 4.2.1.84). Catalysed by nitrile hydratase subunit alpha: nthA; nitrile hydratase subunit beta: nthB.
- Benzonitrile <=> Benzoate. Benzonitrile + 2 H2O <=> Benzoate + Ammonia (R05591, EC 3.5.5.1). Catalysed by nitrilase: ONR75_14855.
- Benzonitrile <=> Benzamide. Benzonitrile + H2O <=> Benzamide (R05596, EC 4.2.1.84). Catalysed by nitrile hydratase subunit alpha: nthA; nitrile hydratase subunit beta: nthB.
- Benzamide <=> Benzoate. Benzamide + H2O <=> Benzoate + Ammonia (R05590, EC 3.5.1.4). Catalysed by amidase: ONR75_08355, ONR75_09735, ONR75_16365, ONR75_18710, ONR75_23295, ONR75_23910, ONR75_28770, ONR75_29875.
- 3-Fluorocatechol <=> 2-Fluoro-cis,cis-muconate. 3-Fluorocatechol + Oxygen <=> 2-Fluoro-cis,cis-muconate (R08114, EC 1.13.11.1). Catalysed by catechol 1,2-dioxygenase: ONR75_08390, ONR75_31910.
- 5-Fluoromuconolactone <=> 2-Maleylacetate. 5-Fluoromuconolactone + H2O <=> 2-Maleylacetate + Hydrofluoric acid (R08120, EC 3.1.1.45). Catalysed by carboxymethylenebutenolidase: ONR75_13435, ONR75_29415, ONR75_32310.
- 4-Fluorocatechol <=> 3-Fluoro-cis,cis-muconate. 4-Fluorocatechol + Oxygen <=> 3-Fluoro-cis,cis-muconate (R08115, EC 1.13.11.1). Catalysed by catechol 1,2-dioxygenase: ONR75_08390, ONR75_31910.
- 3-Fluoro-cis,cis-muconate <=> 4-Fluoromuconolactone (R08116, EC 5.5.1.1). Catalysed by muconate cycloisomerase: ONR75_03785.
- 4-Fluoromuconolactone <=> 2-Maleylacetate. 4-Fluoromuconolactone + H2O <=> 2-Maleylacetate + Hydrofluoric acid (R08121, EC 3.1.1.45). Catalysed by carboxymethylenebutenolidase: ONR75_13435, ONR75_29415, ONR75_32310.
- L-Fucono-1,5-lactone <=> L-Fuconate. L-Fucono-1,5-lactone + H2O <=> L-Fuconate (R10689, EC 3.1.1.120). Catalysed by L-fucono-1,5-lactonase: ONR75_10720.
- 2-Dehydro-3-deoxy-L-fuconate <=> 2,4-Diketo-3-deoxy-L-fuconate. 2-Dehydro-3-deoxy-L-fuconate + NAD+ <=> 2,4-Diketo-3-deoxy-L-fuconate + NADH + H+ (R10690, EC 1.1.1.434). Catalysed by 2-dehydro-3-deoxy-L-fuconate 4-dehydrogenase: ONR75_20920.
- Tetrachlorocatechol <=> Tetrachloro-cis,cis-muconate. Tetrachlorocatechol + Oxygen <=> Tetrachloro-cis,cis-muconate (R09134, EC 1.13.11.1). Catalysed by catechol 1,2-dioxygenase: ONR75_08390, ONR75_31910.
- 2,3,5-Trichlorodienelactone <=> 2,3,5-Trichloromaleylacetate. 2,3,5-Trichlorodienelactone + H2O <=> 2,3,5-Trichloromaleylacetate (R09136, EC 3.1.1.45). Catalysed by carboxymethylenebutenolidase: ONR75_13435, ONR75_29415, ONR75_32310.
- 2,3,5-Trichloromaleylacetate <=> 2,4-Dichloro-3-oxoadipate. 2,3,5-Trichloromaleylacetate + 2 NADH + 2 H+ <=> 2,4-Dichloro-3-oxoadipate + 2 NAD+ + Hydrochloric acid (R09137, EC 1.3.1.32). Catalysed by maleylacetate reductase: ONR75_08625.
- 2,3,5-Trichloromaleylacetate <=> 2,4-Dichloro-3-oxoadipate. 2,3,5-Trichloromaleylacetate + 2 NADPH + 2 H+ <=> 2,4-Dichloro-3-oxoadipate + 2 NADP+ + Hydrochloric acid (R09138, EC 1.3.1.32). Catalysed by maleylacetate reductase: ONR75_08625.
- 3-Chloro-2-methyldienelactone <=> 3-Chloro-2-methylmaleylacetate. 3-Chloro-2-methyldienelactone + H2O <=> 3-Chloro-2-methylmaleylacetate (R09220, EC 3.1.1.45). Catalysed by carboxymethylenebutenolidase: ONR75_13435, ONR75_29415, ONR75_32310.
- 2-Chloro-5-methyl-cis-dienelactone <=> 2-Chloro-5-methylmaleylacetate. 2-Chloro-5-methyl-cis-dienelactone + H2O <=> 2-Chloro-5-methylmaleylacetate (R09222, EC 3.1.1.45). Catalysed by carboxymethylenebutenolidase: ONR75_13435, ONR75_29415, ONR75_32310.
- 2-Chloro-5-methylmaleylacetate <=> 5-Methylmaleylacetate. 2-Chloro-5-methylmaleylacetate + NADH + H+ <=> 5-Methylmaleylacetate + NAD+ + Hydrochloric acid (R09223, EC 1.3.1.32). Catalysed by maleylacetate reductase: ONR75_08625.
- 5-Methylmaleylacetate <=> 2-Methyl-3-oxoadipate. 5-Methylmaleylacetate + NADH + H+ <=> 2-Methyl-3-oxoadipate + NAD+ (R09224, EC 1.3.1.32). Catalysed by maleylacetate reductase: ONR75_08625.
- (S)-Limonene <=> (4S)-Limonene-1,2-epoxide. (S)-Limonene + NADH + H+ + Oxygen <=> (4S)-Limonene-1,2-epoxide + NAD+ + H2O (R09385, EC 1.14.13.107). Catalysed by limonene 1,2-monooxygenase: ONR75_02725.
- (S)-Limonene <=> (4S)-Limonene-1,2-epoxide. (S)-Limonene + NADPH + Oxygen + H+ <=> (4S)-Limonene-1,2-epoxide + NADP+ + H2O (R09389, EC 1.14.13.107). Catalysed by limonene 1,2-monooxygenase: ONR75_02725.
- (R)-Limonene <=> Limonene-1,2-epoxide. (R)-Limonene + NADPH + Oxygen + H+ <=> Limonene-1,2-epoxide + NADP+ + H2O (R09393, EC 1.14.13.107). Catalysed by limonene 1,2-monooxygenase: ONR75_02725.
- Methanesulfonic acid <=> Sulfite. Methanesulfonic acid + Reduced FMN + Oxygen <=> FMN + Sulfite + H2O + Formaldehyde (R10206, EC 1.14.14.34, 1.14.14.5). Catalysed by alkanesulfonate monooxygenase: ONR75_21860.
- Oxamate <=> Ammonia + Oxalate. Oxamate + H2O <=> Oxalate + Ammonia (R11617, EC 3.5.1.126). Catalysed by oxamate amidohydrolase: ONR75_01835.
- 3,24-Dioxocholest-4-en-26-oyl-CoA <=> 3-Oxochol-4-en-24-oyl-CoA. 3,24-Dioxocholest-4-en-26-oyl-CoA + CoA <=> 3-Oxochol-4-en-24-oyl-CoA + Propanoyl-CoA (R13467, EC 2.3.1.16). Catalysed by acetyl-CoA acyltransferase: ONR75_09520, ONR75_28480.
- 3,22-Dioxochol-4-en-24-oyl-CoA <=> 3-Oxopregnene-20-carboxyl-CoA. 3,22-Dioxochol-4-en-24-oyl-CoA + CoA <=> 3-Oxopregnene-20-carboxyl-CoA + Acetyl-CoA (R13471, EC 2.3.1.16). Catalysed by acetyl-CoA acyltransferase: ONR75_09520, ONR75_28480.
- 3-[(3aS,4S,5R,7aS)-5-Hydroxy-7a-methyl-1-oxooctahydro-1H-inden-4-yl]-3-oxopropanoyl-CoA <=> (3aS,4S,5R,7aS)-5-Hydroxy-7a-methyl-1-oxooctahydro-1H-indene-4-carboxyl-CoA + Acetyl-CoA. 3-[(3aS,4S,5R,7aS)-5-Hydroxy-7a-methyl-1-oxooctahydro-1H-inden-4-yl]-3-oxopropanoyl-CoA + CoA <=> (3aS,4S,5R,7aS)-5-Hydroxy-7a-methyl-1-oxooctahydro-1H-indene-4-carboxyl-CoA + Acetyl-CoA (R13479, EC 2.3.1.16). Catalysed by acetyl-CoA acyltransferase: ONR75_09520, ONR75_28480.
- 9-Carboxy-6-methyl-3,7-dioxononanoyl-CoA <=> 7-Carboxy-4-methyl-5-oxoheptanoyl-CoA. 9-Carboxy-6-methyl-3,7-dioxononanoyl-CoA + CoA <=> 7-Carboxy-4-methyl-5-oxoheptanoyl-CoA + Acetyl-CoA (R13483, EC 2.3.1.16). Catalysed by acetyl-CoA acyltransferase: ONR75_09520, ONR75_28480.

Other genes on the map:
- ONR75_04265: CoA transferase [K01796; EC 5.1.99.4]

Modules complete in this genome:
- Pentose phosphate pathway, oxidative phase, glucose-6P => ribulose-5P (M00006)
- Assimilatory sulfate reduction, sulfate => H2S (M00176)
- Assimilatory nitrate reduction, nitrate => ammonia (M00531)
- Sulfur oxidation, SOX system, thiosulfate => sulfate (M00595)
- CAM (Crassulacean acid metabolism), light (M00169)
- Nitrogen fixation, nitrogen => ammonia (M00175)
